Riboflavin metabolism in Gardnerella vaginalis
Subsystem of 2702.522 (emmamglass/bacterialvaginosis_interactions), a genome-scale metabolic model of Gardnerella vaginalis. It holds 4 reactions and 3 genes.
The model file names no subsystems; reactions are grouped by the subsystem or pathway that their identifiers have in BiGG, VMH, KEGG or MetaCyc, so a group may be only a fragment of its pathway.
Identifiers like gvg:HMPREF0421_20346 are KEGG genes, often of other species, which seem to stand in for this genome's matching genes.

reaction | equation | compartment | EC | gene rule | PMID
rxn32424_c: ATP:riboflavin 5'-phosphotransferase | Riboflavin + ATP <-> FMN + ADP | cytosol | 2.7.1.26 | gvg:HMPREF0421_20346 or sbr:SY1_23010 | -
rxn33129_c: ATP:FMN adenylyltransferase | ATP + FMN -> FAD + PPi | cytosol | 2.7.7.2 | gvg:HMPREF0421_20346 or sbr:SY1_23010 | -
rxn31834_c: 5-amino-6-(5-phosphoribitylamino)uracil phosphatase | 5-Amino-6--5-phosphoribitylaminouracil + H2O -> 4--1-D-Ribitylamino-5-aminouracil + Phosphate | cytosol | 3.1.3.-, 3.1.3.104 | clt:CM240_0372 | -
rxn33436_c: Fad Pyrophosphatase | H2O + FAD -> AMP + FMN + 2 H+ | cytosol | 3.6.1.18, 3.6.1.9 | - | -